Starch and sucrose metabolism in Bifidobacteriaceae bacterium VN002
Subsystem of 2026097.4 (emmamglass/bacterialvaginosis_interactions), a genome-scale metabolic model of Bifidobacteriaceae bacterium VN002. It holds 13 reactions and 15 genes.
The model file names no subsystems; reactions are grouped by the subsystem or pathway that their identifiers have in BiGG, VMH, KEGG or MetaCyc, so a group may be only a fragment of its pathway.
Gene identifiers with a prefix, such as gvg:HMPREF0421_20243, appear to be sequence matches in KEGG and can belong to other species.

- Maltose ⇌ TRHL in the cytosol. Maltose alpha-D-glucosylmutase (EC 5.4.99.16), encoded by gvg:HMPREF0421_20243.
- Amylose + Glucose-1-phosphate ⇌ Phosphate + Starch in the cytosol. 1,4-alpha-D-Glucan:orthophosphate alpha-D-glucosyltransferase (EC 2.4.1.1), encoded by gvg:HMPREF0421_20237 or thf:MA03_05655 or gvh:HMPREF9231_1311 or gvg:HMPREF0421_21227 or gvg:HMPREF0421_21288 or gva:HMPREF0424_0610 or gvh:HMPREF9231_0024 or gva:HMPREF0424_0023.
- 6-Phosphosucrose + H2O ⇌ D-Fructose + D-glucose-6-phosphate in the cytosol. Beta-Fructofuranosidase (EC 3.2.1.26), encoded by asg:FB03_00225.
- Sucrose + H2O ⇌ ALPHA-D-GLUCOSE + FRUCTOSE in the cytosol. R06088 (EC 3.2.1.20, 3.2.1.26, 3.2.1.48), encoded by asg:FB03_00225 or gwc:GWCH70_0704.
- Brachiose + H2O ⇌ beta-D-Glucose + ALPHA-D-GLUCOSE in the cytosol. Isomaltose 6-alpha-D-glucanohydrolase (EC 3.2.1.10), encoded by gvh:HMPREF9231_0082.
- CELB + H2O ⇌ 2 beta-D-Glucose in the cytosol. Cellobiose Glucohydrolase (EC 3.2.1.21), encoded by now:GBF35_11770.
- Cellohexaose + H2O ⇌ Cellopentaose + beta-D-Glucose in the cytosol. 1,4-beta-D-Glucan glucohydrolase (EC 3.2.1.74), no gene assigned.
- H2O + Celloheptaose ⇌ beta-D-Glucose + Cellohexaose in the cytosol. 1,4-beta-D-Glucan glucohydrolase (EC 3.2.1.74), no gene assigned.
- H2O + Cellopentaose ⇌ Cellotetraose + ALPHA-D-GLUCOSE in the cytosol. 1,4-beta-D-Glucan glucohydrolase (EC 3.2.1.74), no gene assigned.
- H2O + Maltose ⇌ 2 ALPHA-D-GLUCOSE in the cytosol. maltose glucohydrolase (EC 3.2.1.20), encoded by gwc:GWCH70_0704.
- ATP + FRUCTOSE ⇌ ADP + H+ + 6-O-phosphonato-beta-D-fructofuranose in the cytosol. Hexokinase (EC 2.7.1.1, 2.7.1.4), encoded by gvh:HMPREF9231_0350.
- beta-D-Glucose 1-phosphate ⇌ beta-D-Glucose 6-phosphate in the cytosol. beta-D-Glucose 1-phosphate 1,6-phosphomutase (EC 5.4.2.6), encoded by aarg:Aargi30884_05980.
- D-Glucoside + H2O ⇌ ROH + D-Glucose in the cytosol. D-Glucoside glucohydrolase (EC 3.2.1.21), encoded by now:GBF35_11770.

Genes: gvg:HMPREF0421_20243, gvg:HMPREF0421_20237, thf:MA03_05655, gvh:HMPREF9231_1311, gvg:HMPREF0421_21227, gvg:HMPREF0421_21288, gva:HMPREF0424_0610, gvh:HMPREF9231_0024, gva:HMPREF0424_0023, asg:FB03_00225, gwc:GWCH70_0704, gvh:HMPREF9231_0082, aarg:Aargi30884_05980, now:GBF35_11770, gvh:HMPREF9231_0350